One subsystem of 997 (emmaatlls/git_repository_emma), a genome-scale metabolic model of an organism or community that the file does not name: 31 reactions and 11 genes.
The model file names no subsystems; reactions are grouped by the subsystem or pathway that their identifiers have in BiGG, VMH, KEGG or MetaCyc, so a group may be only a fragment of its pathway.

1. GDP mannose 6 dehydrogenase
   GDP-D-mannose + H2O + 2 NAD+ => GDP D mannuronate + 3 H+ + 2 NADH  (cytosol)
   Genes: HOBPFJ_04779

2. Prealginate biosynthesis from KT2440
   5 GDP D mannuronate [cytosol] + H2O [cytosol] => 5 GDP [cytosol] + 5 H+ [periplasm] + Prealginate KT2440 beta 1 4 linked copolymers of beta D mannuronic acid 5 units [periplasm]
   Genes: HOBPFJ_04773 and HOBPFJ_04776 and HOBPFJ_04777 and HOBPFJ_04778

3. O Acetylation of Alginate  2 units   acetyl coa dependent
   Acetyl-CoA [cytosol] + Prealginate KT2440 beta 1 4 linked copolymers of beta D mannuronic acid 5 units [periplasm] => CoA [cytosol] + Polymer 5 units of D mannuronate 1units acetylated [periplasm]
   Genes: HOBPFJ_04769 and HOBPFJ_04770 and HOBPFJ_04771

4. Alginate C5 mannuronate epimerase
   Polymer 5 units of D mannuronate 1units acetylated <=> Alginate 1 units of acetylated D mannuronate and 4 units ofL guluronate  (periplasm)
   Genes: HOBPFJ_04774

5. Alginate secretion  AlgE dependent
   Alginate 1 units of acetylated D mannuronate and 4 units ofL guluronate [periplasm] => Alginate 1 units of acetylated D mannuronate and 4 units ofL guluronate [extracellular space]
   Genes: HOBPFJ_04775

6. O Acetylation of Alginate  2 units   acetyl coa dependent
   2 Acetyl-CoA [cytosol] + Prealginate KT2440 beta 1 4 linked copolymers of beta D mannuronic acid 5 units [periplasm] => 2 CoA [cytosol] + Polymer 5 units of D mannuronate 2 units acetylated [periplasm]
   Genes: HOBPFJ_04770 and HOBPFJ_04771

7. Alginate C5 mannuronate epimerase
   Polymer 5 units of D mannuronate 2 units acetylated <=> Alginate 2 units of acetylated D mannuronate and 3 units ofL guluronate  (periplasm)
   Genes: HOBPFJ_04774

8. Alginate secretion  AlgE dependent
   Alginate 2 units of acetylated D mannuronate and 3 units ofL guluronate [periplasm] => Alginate 2 units of acetylated D mannuronate and 3 units ofL guluronate [extracellular space]
   Genes: HOBPFJ_04775

9. O Acetylation of Alginate  3 units   acetyl coa dependent
   3 Acetyl-CoA [cytosol] + Prealginate KT2440 beta 1 4 linked copolymers of beta D mannuronic acid 5 units [periplasm] => 3 CoA [cytosol] + Polymer 5 units of D mannuronate 3 units acetylated [periplasm]
   Genes: HOBPFJ_04769 and HOBPFJ_04770 and HOBPFJ_04771

10. Alginate C5 mannuronate epimerase
   Polymer 5 units of D mannuronate 3 units acetylated <=> Alginate 3 units of acetylated D mannuronate and 2 units ofL guluronate  (periplasm)
   Genes: HOBPFJ_04774

11. Alginate secretion  AlgE dependent
   Alginate 3 units of acetylated D mannuronate and 2 units ofL guluronate [periplasm] => Alginate 3 units of acetylated D mannuronate and 2 units ofL guluronate [extracellular space]
   Genes: HOBPFJ_04775

12. O Acetylation of Alginate  4 units   acetyl coa dependent
   4 Acetyl-CoA [cytosol] + Prealginate KT2440 beta 1 4 linked copolymers of beta D mannuronic acid 5 units [periplasm] => 4 CoA [cytosol] + Polymer 5 units of D mannuronate 4 units acetylated [periplasm]
   Genes: HOBPFJ_04769 and HOBPFJ_04770 and HOBPFJ_04771

13. Alginate C5 mannuronate epimerase
   Polymer 5 units of D mannuronate 4 units acetylated <=> Alginate 4 units of acetylated D mannuronate and one unit ofL guluronate  (periplasm)
   Genes: HOBPFJ_04774

14. Alginate secretion  AlgE dependent
   Alginate 4 units of acetylated D mannuronate and one unit ofL guluronate [periplasm] => Alginate 4 units of acetylated D mannuronate and one unit ofL guluronate [extracellular space]
   Genes: HOBPFJ_04775

15. O Acetylation of Alginate  5 units   acetyl coa dependent
   5 Acetyl-CoA [cytosol] + Prealginate KT2440 beta 1 4 linked copolymers of beta D mannuronic acid 5 units [periplasm] => Alginate 5 units of D mannuronate completelly acetylated [periplasm] + 5 CoA [cytosol]
   Genes: HOBPFJ_04769 and HOBPFJ_04770 and HOBPFJ_04771

16. Alginate secretion  AlgE dependent
   Alginate 5 units of D mannuronate completelly acetylated [periplasm] => Alginate 5 units of D mannuronate completelly acetylated [extracellular space]
   Genes: HOBPFJ_04775

17. Alginate C5 mannuronate epimerase
   Prealginate KT2440 beta 1 4 linked copolymers of beta D mannuronic acid 5 units <=> Beta 1 4 glycosidic 4 beta D mannuronic 1L guluronic acid  (periplasm)
   Genes: HOBPFJ_04774

18. Alginate secretion  AlgE dependent
   Beta 1 4 glycosidic 4 beta D mannuronic 1L guluronic acid [periplasm] => Beta 1 4 glycosidic 4 beta D mannuronic 1L guluronic acid [extracellular space]
   Genes: HOBPFJ_04775

19. Alginate C5 mannuronate epimerase
   Prealginate KT2440 beta 1 4 linked copolymers of beta D mannuronic acid 5 units <=> Beta 1 4 glycosidic 3 beta D mannuronic 2L guluronic acid  (periplasm)
   Genes: HOBPFJ_04774

20. Alginate secretion  AlgE dependent
   Beta 1 4 glycosidic 3 beta D mannuronic 2L guluronic acid [periplasm] => Beta 1 4 glycosidic 3 beta D mannuronic 2L guluronic acid [extracellular space]
   Genes: HOBPFJ_04775

21. Alginate C5 mannuronate epimerase
   Prealginate KT2440 beta 1 4 linked copolymers of beta D mannuronic acid 5 units <=> Beta 1 4 glycosidic 2 beta D mannuronic 3L guluronic acid  (periplasm)
   Genes: HOBPFJ_04774

22. Alginate secretion  AlgE dependent
   Beta 1 4 glycosidic 2 beta D mannuronic 3L guluronic acid [periplasm] => Beta 1 4 glycosidic 2 beta D mannuronic 3L guluronic acid [extracellular space]
   Genes: HOBPFJ_04775

23. Alginate C5 mannuronate epimerase
   Prealginate KT2440 beta 1 4 linked copolymers of beta D mannuronic acid 5 units <=> Beta 1 4 glycosidic 1 beta D mannuronic 4L guluronic acid  (periplasm)
   Genes: HOBPFJ_04774

24. Alginate secretion  AlgE dependent
   Beta 1 4 glycosidic 1 beta D mannuronic 4L guluronic acid [periplasm] => Beta 1 4 glycosidic 1 beta D mannuronic 4L guluronic acid [extracellular space]
   Genes: HOBPFJ_04775

25. Alginate C5 mannuronate epimerase
   Prealginate KT2440 beta 1 4 linked copolymers of beta D mannuronic acid 5 units <=> Prealginate KT2440 beta 1 4 linked copolymers of bL guluronic acid 5 units  (periplasm)
   Genes: HOBPFJ_04774

26. Alginate secretion  AlgE dependent
   Prealginate KT2440 beta 1 4 linked copolymers of bL guluronic acid 5 units [periplasm] => Prealginate KT2440 beta 1 4 linked copolymers of bL guluronic acid 5 units [extracellular space]
   Genes: HOBPFJ_04775

27. Alginate lyase
   4 H2O + Prealginate KT2440 beta 1 4 linked copolymers of beta D mannuronic acid 5 units => 5 D Mannuronate  (periplasm)
   Genes: HOBPFJ_04772

28. Alginate secretion  AlgE dependent
   D Mannuronate [periplasm] => D Mannuronate [extracellular space]
   Genes: HOBPFJ_04775

29. Alginate lyase
   H2O + Prealginate KT2440 beta 1 4 linked copolymers of beta D mannuronic acid 5 units => Dimmer of D mannuronate + Trimmer of D mannuronate  (periplasm)
   Genes: HOBPFJ_04772

30. Alginate secretion  AlgE dependent
   Dimmer of D mannuronate [periplasm] => Dimmer of D mannuronate [extracellular space]
   Genes: HOBPFJ_04775

31. Alginate secretion  AlgE dependent
   Trimmer of D mannuronate [periplasm] => Trimmer of D mannuronate [extracellular space]
   Genes: HOBPFJ_04775

Subsystem: Alginate biosynthesis